One subsystem of Candidatus_Phaeomarinobacter_ectocarpi (AuReMe/HoloInteract), a genome-scale metabolic model of an organism or community that the file does not name: 8 reactions and 3 genes.
The model file names no subsystems; reactions are grouped by the subsystem or pathway that their identifiers have in BiGG, VMH, KEGG or MetaCyc, so a group may be only a fragment of its pathway.

reaction | equation | compartment | EC | gene rule | PMID
arginyltransferase | an L-arginyl-[tRNAArg] + an N-terminal L-aspartyl-[protein] ⇌ a tRNAArg + an N-terminal L-arginiyl-L-aspartyl-[protein] + H+ | cytosol | - | BSI__Pflu_U_BE1__k141_62218_135 | -
arginyltransferase | an L-arginyl-[tRNAArg] + an N-terminal L-glutamyl-[protein] → a tRNAArg + an N-terminal L-arginiyl-L-glutamyl-[protein] + H+ | cytosol | - | BSI__Pflu_U_BE1__k141_62218_135 | -
RXN-17874 | an N-terminal-L-methionyl-L-cysteinyl-[protein] + H2O → an N-terminal L-cysteinyl-[protein] + L-methionine | cytosol | - | (BSI__Pflu_U_BE1__k141_101439_449) or (BSI__Pflu_U_BE1__k141_173029_157) | -
RXN-17881 | an N-terminal L-cysteinyl-[protein] + hydrogen peroxide → an N-terminal 3-sulfeno-L-alanyl-[protein] + H2O | cytosol | - | - | -
RXN-17882 | an N-terminal 3-sulfeno-L-alanyl-[protein] + hydrogen peroxide → an N-terminal 3-sulfino-L-alanyl-[protein] + H2O | cytosol | - | - | -
arginyltransferase | an L-arginyl-[tRNAArg] + an N-terminal 3-sulfino-L-alanyl-[protein] → a tRNAArg + an N-terminal L-arginiyl-3-sulfino-L-alanyl-[protein] + H+ | cytosol | - | BSI__Pflu_U_BE1__k141_62218_135 | -
RXN-17883 | an N-terminal 3-sulfino-L-alanyl-[protein] + hydrogen peroxide → an N-terminal 3-sulfo-L-alanyl-[protein] + H2O + H+ | cytosol | - | - | -
arginyltransferase | an L-arginyl-[tRNAArg] + an N-terminal 3-sulfo-L-alanyl-[protein] → a tRNAArg + an N-terminal L-arginiyl-3-sulfo-L-alanyl-[protein] + H+ | cytosol | - | BSI__Pflu_U_BE1__k141_62218_135 | -

Genes: BSI__Pflu_U_BE1__k141_62218_135, BSI__Pflu_U_BE1__k141_101439_449, BSI__Pflu_U_BE1__k141_173029_157

Subsystem: Arg/N-end rule pathway (eukaryotic)